AGORA2 Campylobacter jejuni subsp jejuni LMG 9081: Glycolysis/gluconeogenesis
Organism: Campylobacter jejuni subsp jejuni LMG 9081
21 reactions and 22 genes.

1. alcohol dehydrogenase (ethanol), EC 1.1.1.1, 1.1.1.71
   Ethanol + NAD+ ⇌ Acetaldehyde + H+ + NADH  (cytosol)
   Genes: (WP_002885812.1 or CJE139_RS06725) or (WP_002885812.1 or CJE139_RS06725)

2. Aldehyde Dehydrogenase (Acetaldehyde, NAD), EC 1.2.1.3, 1.2.1.5
   Acetaldehyde + H2O + NAD+ → Acetate + 2 H+ + NADH  (cytosol)
   Genes: WP_002884858.1

3. Acetyl Coenzyme A Synthetase, EC 6.2.1.1
   Acetate + ATP + CoA → Acetyl-CoA + AMP + Diphosphate  (cytosol)
   Genes: WP_002855506.1 or CJE139_RS06780

4. Enolase, EC 4.2.1.11
   D-Glycerate 2-phosphate ⇌ H2O + Phosphoenolpyruvate  (cytosol)
   Genes: 889248.3.240_3.peg

5. Pyruvate Kinase, EC 2.7.1.40
   ADP + H+ + Phosphoenolpyruvate → ATP + Pyruvate  (cytosol)
   Genes: 889248.3.1467_36.peg

6. L-Lactate Dehydrogenase, EC 1.1.1.27
   L-lactate + NAD+ ⇌ H+ + NADH + Pyruvate  (cytosol)
   Genes: (WP_002884440.1 or CJE139_RS05795) or (WP_002884440.1 or CJE139_RS05795)

7. phosphoenolpyruvate synthase, EC 2.7.9.2
   ATP + H2O + Pyruvate → AMP + 2 H+ + Phosphoenolpyruvate + phosphate  (cytosol)
   Genes: CJE139_RS02205

8. Fructose-Bisphosphate Aldolase, EC 4.1.2.13
   D-Fructose 1,6-bisphosphate ⇌ Dihydroxyacetone phosphate + Glyceraldehyde 3-phosphate  (cytosol)
   Genes: 889248.3.44_5.peg

9. Triose-Phosphate Isomerase, EC 5.3.1.1
   Dihydroxyacetone phosphate ⇌ Glyceraldehyde 3-phosphate  (cytosol)
   Genes: 889248.3.1197_45.peg

10. Glyceraldehyde-3-Phosphate Dehydrogenase, EC 1.2.1.12, 1.2.1.59
   Glyceraldehyde 3-phosphate + NAD+ + phosphate ⇌ 3-Phospho-D-glyceroyl phosphate + H+ + NADH  (cytosol)
   Genes: 889248.3.1199_11.peg

11. Diphosphoglyceromutase, EC 5.4.2.4
   3-Phospho-D-glyceroyl phosphate ⇌ 2,3-bisphosphonato-D-glycerate(5-) + H+  (cytosol)
   Genes: CJE139_RS02260

12. D-Glyceraldehyde-3-phosphate:NADP+ oxidoreductase(phosphorylating), EC 1.2.1.13, 1.2.1.59
   Glyceraldehyde 3-phosphate + NADP+ + phosphate ⇌ 3-Phospho-D-glyceroyl phosphate + H+ + NADPH  (cytosol)
   Genes: 889248.3.888_12.peg

13. Phosphoglycerate Kinase, EC 2.7.2.3
   3-Phospho-D-glycerate + ATP ⇌ 3-Phospho-D-glyceroyl phosphate + ADP  (cytosol)
   Genes: 889248.3.1198_30.peg

14. Fructose-Bisphosphatase, EC 3.1.3.11
   D-Fructose 1,6-bisphosphate + H2O → D-Fructose 6-phosphate + phosphate  (cytosol)
   Genes: 889248.3.986_8.peg

15. beta-D-Glucose 6-phosphate ketol-isomerase, EC 5.3.1.9
   beta-D-glucose 6-phosphate ⇌ D-Fructose 6-phosphate  (cytosol)
   Genes: WP_002860682.1 or CJE139_RS06790

16. Glucose-6-Phosphate Isomerase, EC 5.3.1.9
   D-Glucose 6-phosphate ⇌ D-Fructose 6-phosphate  (cytosol)
   Genes: 889248.3.265_27.peg

17. Phosphofructokinase, EC 2.7.1.11
   ATP + D-Tagatose 6-phosphate → ADP + H+ + D-Tagatose 1,6-biphosphate  (cytosol)
   Genes: WP_002884970.1

18. Phosphoglycerate Mutase, EC 5.4.2.1, 5.4.2.11, 5.4.2.12
   D-Glycerate 2-phosphate ⇌ 3-Phospho-D-glycerate  (cytosol)
   Genes: 889248.3.831_34.peg

19. Phosphoglucomutase, EC 5.4.2.2, 5.4.2.5, 5.4.2.8
   D-Glucose 1-phosphate ⇌ D-Glucose 6-phosphate  (cytosol)
   Genes: CJE139_RS02260

20. alpha-D-Glucose 6-phosphate ketol-isomerase, EC 5.3.1.9
   D-Glucose 6-phosphate ⇌ beta-D-glucose 6-phosphate  (cytosol)
   Genes: WP_002860682.1 or CJE139_RS06790

21. D-Glyceraldehyde:NAD+ Oxidoreductase Ec:1.2.1.3
   D-Glyceraldehyde + H2O + NAD+ ⇌ D-glycerate + 2 H+ + NADH  (cytosol)
   Genes: WP_002884858.1

Genes: WP_002855506.1, CJE139_RS06780, WP_002885812.1, CJE139_RS06725, WP_002884858.1, CJE139_RS02260, 889248.3.240_3.peg, 889248.3.44_5.peg, 889248.3.986_8.peg, WP_002860682.1, CJE139_RS06790, 889248.3.1199_11.peg, 889248.3.888_12.peg, WP_002884440.1, CJE139_RS05795, WP_002884970.1, 889248.3.265_27.peg, 889248.3.1198_30.peg, 889248.3.831_34.peg, CJE139_RS02205, 889248.3.1467_36.peg, 889248.3.1197_45.peg